Metabolic pathways - Mycobacterium adipatum (part 4 of 9)
KEGG pathway madi01100
Organism: Mycobacterium adipatum (Prokaryotes > Bacteria > Actinomycetota > Mycobacterium)
Genes are placed on KEGG's reference pathway by orthology. The organism may not use every step.
Only part of this genome's gene assignments is listed here.

## Dissimilatory nitrate reduction, nitrate => ammonia (module M00530, complete in this genome)
(2) Nitrite <=> Ammonia. Ammonia + 3 NAD+ + 2 H2O <=> Nitrite + 3 NADH + 3 H+ (R00787, EC 1.7.1.15, 1.7.1.4). Catalysed by nitrite reductase (NADH) large subunit: A7U43_00915; nitrite reductase (NADH) small subunit: A7U43_00910; nitrite reductase [NAD(P)H] small subunit: A7U43_16930; nitrite reductase [NAD(P)H] large subunit: A7U43_16925.

## Pyruvate oxidation, pyruvate => acetyl-CoA (module M00307, complete in this genome)
(1) Pyruvate + Thiamin diphosphate => 2-(alpha-Hydroxyethyl)thiamine diphosphate. Pyruvate + Thiamin diphosphate <=> 2-(alpha-Hydroxyethyl)thiamine diphosphate + CO2 (R00014, EC 1.2.4.1, 2.2.1.6). Catalysed by pyruvate dehydrogenase E1 component: A7U43_13155; acetolactate synthase I/II/III large subunit: A7U43_20450; acetolactate synthase I/III small subunit: A7U43_20445.
(2) 2-(alpha-Hydroxyethyl)thiamine diphosphate + Enzyme N6-(lipoyl)lysine <=> [Dihydrolipoyllysine-residue acetyltransferase] S-acetyldihydrolipoyllysine + Thiamin diphosphate (R03270, EC 1.2.4.1). Catalysed by pyruvate dehydrogenase E1 component: A7U43_13155.
(3) [Dihydrolipoyllysine-residue acetyltransferase] S-acetyldihydrolipoyllysine => Acetyl-CoA + Enzyme N6-(dihydrolipoyl)lysine. Acetyl-CoA + Enzyme N6-(dihydrolipoyl)lysine <=> CoA + [Dihydrolipoyllysine-residue acetyltransferase] S-acetyldihydrolipoyllysine (R02569, EC 2.3.1.12). Catalysed by pyruvate dehydrogenase E2 component (dihydrolipoyllysine-residue acetyltransferase): A7U43_13500.
* Alternative to steps 1-3: Pyruvate <=> Acetyl-CoA. Pyruvate + CoA + NAD+ <=> Acetyl-CoA + CO2 + NADH + H+ (R00209, EC 1.2.1.104). Catalysed by pyruvate dehydrogenase E1 component: A7U43_13155; dihydrolipoyl dehydrogenase: A7U43_26615; pyruvate dehydrogenase E2 component (dihydrolipoyllysine-residue acetyltransferase): A7U43_13500. Alternatively: 2 Reduced ferredoxin + Acetyl-CoA + CO2 + 2 H+ <=> 2 Oxidized ferredoxin + Pyruvate + CoA (R01196, EC 1.2.7.11). Catalysed by 2-oxoglutarate/2-oxoacid ferredoxin oxidoreductase subunit alpha: A7U43_12195; 2-oxoglutarate/2-oxoacid ferredoxin oxidoreductase subunit beta: A7U43_12200.
(4) Enzyme N6-(dihydrolipoyl)lysine <=> Enzyme N6-(lipoyl)lysine. Reaction R07618 (A7U43_26615), as in step 3 of module M00011.

## Phosphatidylethanolamine (PE) biosynthesis, PA => PS => PE (module M00093, complete in this genome)
(1) Phosphatidate <=> CDP-diacylglycerol. CTP + Phosphatidate <=> Diphosphate + CDP-diacylglycerol (R01799, EC 2.7.7.41). Catalysed by phosphatidate cytidylyltransferase: A7U43_19750.
(2) CDP-diacylglycerol <=> Phosphatidylserine. CDP-diacylglycerol + L-Serine <=> CMP + Phosphatidylserine (R01800, EC 2.7.8.8). Catalysed by CDP-diacylglycerol---serine O-phosphatidyltransferase: A7U43_26775.
(3) Phosphatidylserine <=> Phosphatidylethanolamine. Phosphatidylserine <=> Phosphatidylethanolamine + CO2 (R02055, EC 4.1.1.65). Catalysed by phosphatidylserine decarboxylase: A7U43_26770.

## GDP-Man biosynthesis, Fru-6P => GDP-Man (module M01000, complete in this genome)
(1) D-Fructose 6-phosphate <=> D-Mannose 6-phosphate. D-Mannose 6-phosphate <=> D-Fructose 6-phosphate (R00772, EC 5.3.1.8). Catalysed by mannose-6-phosphate isomerase: A7U43_23025; mannose-6-phosphate isomerase: A7U43_25630.
(2) D-Mannose 6-phosphate <=> D-Mannose 1-phosphate (R01818, EC 5.4.2.8). Catalysed by phosphomannomutase: A7U43_23035, A7U43_23560.
(3) D-Mannose 1-phosphate <=> GDP-mannose. GTP + D-Mannose 1-phosphate <=> Diphosphate + GDP-mannose (R00885, EC 2.7.7.13). Catalysed by mannose-1-phosphate guanylyltransferase: A7U43_23070.

## Cysteine biosynthesis, homocysteine + serine => cysteine (module M00338, complete in this genome)
(1) L-Serine + L-Homocysteine <=> L-Cystathionine. L-Serine + L-Homocysteine <=> L-Cystathionine + H2O (R01290, EC 4.2.1.22). Catalysed by cystathionine beta-synthase: A7U43_09165.
(2) L-Cystathionine <=> L-Cysteine. L-Cystathionine + H2O <=> L-Cysteine + Ammonia + 2-Oxobutanoate (R01001, EC 4.4.1.1). Catalysed by cystathionine gamma-lyase: A7U43_20325.

## Phosphate acetyltransferase-acetate kinase pathway, acetyl-CoA => acetate (module M00579, complete in this genome)
(1) Acetyl-CoA <=> Acetyl phosphate. Acetyl-CoA + Orthophosphate <=> CoA + Acetyl phosphate (R00230, EC 2.3.1.8). Catalysed by phosphate acetyltransferase: A7U43_27070.
(2) Acetyl phosphate <=> Acetate. ATP + Acetate <=> ADP + Acetyl phosphate (R00315, EC 2.7.2.1). Catalysed by acetate kinase: A7U43_27065.

## UDP-GlcA/GalA biosynthesis, UDP-Glc => UDP-GlcA => UDP-GalA (module M00999, complete in this genome)
(1) UDP-glucose <=> UDP-glucuronate. UDP-glucose + H2O + 2 NAD+ <=> UDP-glucuronate + 2 NADH + 2 H+ (R00286, EC 1.1.1.22). Catalysed by UDPglucose 6-dehydrogenase: A7U43_17170.
(2) UDP-glucuronate <=> UDP-D-galacturonate (R01385, EC 5.1.3.6). Catalysed by UDP-glucuronate 4-epimerase: A7U43_19015.

## UDP-Galf biosynthesis, UDP-Glc => UDP-Galf (module M01004, complete in this genome)
(1) UDP-glucose <=> UDP-alpha-D-galactose (R00291, EC 5.1.3.2). Catalysed by UDP-glucose 4-epimerase: A7U43_06130, A7U43_26430.
(2) UDP-alpha-D-galactose <=> UDP-alpha-D-galactofuranose (R00505, EC 5.4.99.9). Catalysed by UDP-galactopyranose mutase: A7U43_04750.

## Reductive citrate cycle (Arnon-Buchanan cycle) (module M00173, partly present)
(1) Acetyl-CoA <=> Pyruvate. Reaction R01196 (A7U43_12195, A7U43_12200), as in the alternative to steps 1-3 of module M00307.
(2) Pyruvate <=> Phosphoenolpyruvate. ATP + Pyruvate + H2O <=> AMP + Phosphoenolpyruvate + Orthophosphate (R00199, EC 2.7.9.2). Catalysed by pyruvate, water dikinase: A7U43_10505.
(3) Phosphoenolpyruvate <=> Oxaloacetate. Orthophosphate + Oxaloacetate <=> H2O + Phosphoenolpyruvate + CO2 (R00345, EC 4.1.1.31). Catalysed by phosphoenolpyruvate carboxylase: A7U43_17575.
* Alternative to steps 2-3: Pyruvate <=> Oxaloacetate. ATP + Pyruvate + HCO3- <=> ADP + Orthophosphate + Oxaloacetate (R00344, EC 6.4.1.1). Catalysed by pyruvate carboxylase: A7U43_20150.
(4) Oxaloacetate <=> (S)-Malate. Reaction R00342 (A7U43_15305), as in step 7 of module M00011.
(5) (S)-Malate <=> Fumarate. Reaction R01082 (aspA), as in step 6 of module M00011.
(6) Fumarate <=> Succinate. Reaction R02164 (A7U43_00945, A7U43_23615, A7U43_00950, A7U43_23620), as in step 5 of module M00011.
(7) Succinate <=> Succinyl-CoA. Reaction R00405 (A7U43_24450, A7U43_24455), as in step 4 of module M00011.
(8) Succinyl-CoA <=> 2-Oxoglutarate. Reaction R01197 (A7U43_12195, A7U43_12200), as in the alternative to steps 1-2 of module M00011.
(9) 2-Oxoglutarate <=> Isocitrate. Reaction R00267 (A7U43_09015), as in step 3 of module M00010.
(10) Isocitrate <=> cis-Aconitate. Reaction R01900 (A7U43_17375), as in step 2 of module M00010.
(11) cis-Aconitate <=> Citrate. Reaction R01325 (A7U43_17375), as in step 2 of module M00010.
(12) Citrate <=> (3S)-Citryl-CoA. Reaction R01322.
(13) (3S)-Citryl-CoA <=> Oxaloacetate + Acetyl-CoA. Reaction R00354.

## Cobalamin biosynthesis, aerobic, uroporphyrinogen III => precorrin 2 => cobyrinate a,c-diamide (module M00925, partly present)
(1) Uroporphyrinogen III <=> Precorrin 2. Reaction R03194 (A7U43_19410, A7U43_24715, A7U43_26395), as in step 6 of module M00846.
(2) Precorrin 2 <=> Precorrin 3A. S-Adenosyl-L-methionine + Precorrin 2 <=> S-Adenosyl-L-homocysteine + Precorrin 3A + H+ (R03948, EC 2.1.1.130). Catalysed by precorrin-2 C20-methyltransferase / precorrin-3B C17-methyltransferase: A7U43_16580.
(3) Precorrin 3A <=> Precorrin 3B. Precorrin 3A + Oxygen + NADH + H+ <=> Precorrin 3B + NAD+ + H2O (R05217, EC 1.14.13.83). Catalysed by precorrin-3B synthase: A7U43_16570.
(4) Precorrin 3B <=> Precorrin 4. S-Adenosyl-L-methionine + Precorrin 3B <=> S-Adenosyl-L-homocysteine + Precorrin 4 (R05180, EC 2.1.1.131). Catalysed by precorrin-2 C20-methyltransferase / precorrin-3B C17-methyltransferase: A7U43_16580.
(5) Precorrin 4 <=> Precorrin 5. S-Adenosyl-L-methionine + Precorrin 4 <=> S-Adenosyl-L-homocysteine + Precorrin 5 (R05181, EC 2.1.1.133). Catalysed by precorrin-4/cobalt-precorrin-4 C11-methyltransferase: A7U43_16600.
(6) Precorrin 5 <=> Precorrin 6X. Precorrin 6X + Acetate + S-Adenosyl-L-homocysteine <=> Precorrin 5 + S-Adenosyl-L-methionine + H2O (R05219, EC 2.1.1.152). Catalysed by precorrin-6A synthase: A7U43_24515.
(7) Precorrin 6X <=> Precorrin 6Y. Precorrin 6Y + NADP+ <=> Precorrin 6X + NADPH + H+ (R05150, EC 1.3.1.54). Catalysed by precorrin-6A/cobalt-precorrin-6A reductase: A7U43_16595.
(8) Precorrin 6Y <=> Precorrin 8X. 2 S-Adenosyl-L-methionine + Precorrin 6Y <=> 2 S-Adenosyl-L-homocysteine + Precorrin 8X + CO2 (R05149, EC 2.1.1.132). Catalysed by precorrin-6B C5,15-methyltransferase / cobalt-precorrin-6B C5,C15-methyltransferase: A7U43_16605.
(9) Precorrin 8X <=> Hydrogenobyrinate (R05177, EC 5.4.99.61). Catalysed by precorrin-8X/cobalt-precorrin-8 methylmutase: A7U43_16575.
(10) Hydrogenobyrinate <=> Hydrogenobyrinate a,c diamide. Hydrogenobyrinate + 2 L-Glutamine + 2 ATP + 2 H2O <=> Hydrogenobyrinate a,c diamide + 2 Orthophosphate + 2 L-Glutamate + 2 ADP (R05224, EC 6.3.5.9). Catalysed by cobyrinic acid a,c-diamide synthase: A7U43_19415.
(11) Hydrogenobyrinate a,c diamide <=> Cob(II)yrinate a,c diamide. Hydrogenobyrinate a,c diamide + Cobalt ion + ATP + H2O <=> Cob(II)yrinate a,c diamide + Orthophosphate + ADP + H+ (R05227, EC 6.6.1.2). Catalysed by cobaltochelatase CobN: A7U43_16555.

## Meromycolic acid biosynthesis, initiation and elongation FAS II (KasA) (module M00885, partly present)
(1) Acetyl-CoA <=> Malonyl-CoA. ATP + Acetyl-CoA + HCO3- <=> ADP + Orthophosphate + Malonyl-CoA (R00742, EC 6.4.1.2). Catalysed by acetyl-CoA/propionyl-CoA/long-chain acyl-CoA carboxylase, biotin carboxylase, biotin carboxyl carrier protein: A7U43_23255; acetyl-CoA/propionyl-CoA carboxylase carboxyl transferase subunit: A7U43_13125.
(2) Malonyl-CoA + Acyl-carrier protein <=> Malonyl-[acyl-carrier protein]. Malonyl-CoA + Acyl-carrier protein <=> CoA + Malonyl-[acyl-carrier protein] (R01626, EC 2.3.1.39). Catalysed by [acyl-carrier-protein] S-malonyltransferase: A7U43_13145, A7U43_25515.
(3) Long-chain acyl-CoA + Malonyl-[acyl-carrier protein] => Long-chain 3-oxoacyl-[acyl-carrier protein]. Reaction R13257.
(4) From the product of step 2: Long-chain acyl-[acyl-carrier protein] + Malonyl-[acyl-carrier protein] => Long-chain 3-oxoacyl-[acyl-carrier protein]. Long-chain acyl-[acyl-carrier protein] + Malonyl-[acyl-carrier protein] <=> Long-chain 3-oxoacyl-[acyl-carrier protein] + CO2 + Acyl-carrier protein (R13258, EC 2.3.1.293). Catalysed by meromycolic acid 3-oxoacyl-[acyl-carrier protein] synthase I: A7U43_13135.
(5) Long-chain 3-oxoacyl-[acyl-carrier protein] => Long-chain (3R)-3-hydroxyacyl-[acyl-carrier protein]. Reaction R13259.
(6) Long-chain (3R)-3-hydroxyacyl-[acyl-carrier protein] => Long-chain trans-2-enoyl-[acyl-carrier protein]. Long-chain (3R)-3-hydroxyacyl-[acyl-carrier protein] <=> Long-chain trans-2-enoyl-[acyl-carrier protein] + H2O (R13260, EC 4.2.1.-). Catalysed by meromycolic acid (3R)-3-hydroxyacyl-[acyl-carrier protein] dehydratase HadB: A7U43_25725.
(7) Long-chain trans-2-enoyl-[acyl-carrier protein] => Long-chain acyl-[acyl-carrier protein]. Long-chain acyl-[acyl-carrier protein] + NAD+ <=> Long-chain trans-2-enoyl-[acyl-carrier protein] + NADH + H+ (R13261, EC 1.3.1.118). Catalysed by meromycolic acid enoyl-[acyl-carrier protein] reductase: A7U43_17325.
(8) From the product of step 2: Very-long-chain acyl-[acyl-carrier protein] + Malonyl-[acyl-carrier protein] => Very-long-chain 3-oxoacyl-[acyl-carrier protein]. Very-long-chain acyl-[acyl-carrier protein] + Malonyl-[acyl-carrier protein] <=> Very-long-chain 3-oxoacyl-[acyl-carrier protein] + CO2 + Acyl-carrier protein (R13262, EC 2.3.1.293). Catalysed by meromycolic acid 3-oxoacyl-[acyl-carrier protein] synthase I: A7U43_13135.
(9) Very-long-chain 3-oxoacyl-[acyl-carrier protein] => Very-long-chain (3R)-3-hydroxyacyl-[acyl-carrier protein]. Reaction R13263.
(10) Very-long-chain (3R)-3-hydroxyacyl-[acyl-carrier protein] => Very-long-chain trans-2-enoyl-[acyl-carrier protein]. Very-long-chain (3R)-3-hydroxyacyl-[acyl-carrier protein] <=> Very-long-chain trans-2-enoyl-[acyl-carrier protein] + H2O (R13264, EC 4.2.1.-). Catalysed by meromycolic acid (3R)-3-hydroxyacyl-[acyl-carrier protein] dehydratase HadB: A7U43_25725.
(11) Very-long-chain trans-2-enoyl-[acyl-carrier protein] => Very-long-chain acyl-[acyl-carrier protein]. Very-long-chain acyl-[acyl-carrier protein] + NAD+ <=> Very-long-chain trans-2-enoyl-[acyl-carrier protein] + NADH + H+ (R13265, EC 1.3.1.118). Catalysed by meromycolic acid enoyl-[acyl-carrier protein] reductase: A7U43_17325.
(12) From the product of step 2: Ultra-long-chain mono-unsaturated acyl-[acyl-carrier protein] + Malonyl-[acyl-carrier protein] <=> Ultra-long-chain mono-unsaturated 3-oxo-fatty acyl-[acyl-carrier protein]. Ultra-long-chain mono-unsaturated acyl-[acyl-carrier protein] + Malonyl-[acyl-carrier protein] <=> Ultra-long-chain mono-unsaturated 3-oxo-fatty acyl-[acyl-carrier protein] + CO2 + Acyl-carrier protein (R13266, EC 2.3.1.293). Catalysed by meromycolic acid 3-oxoacyl-[acyl-carrier protein] synthase I: A7U43_13135.
(13) Ultra-long-chain mono-unsaturated 3-oxo-fatty acyl-[acyl-carrier protein] <=> Ultra-long-chain mono-unsaturated (3R)-3-hydroxyacyl-[acyl-carrier protein]. Reaction R13267.
(14) Ultra-long-chain mono-unsaturated (3R)-3-hydroxyacyl-[acyl-carrier protein] <=> Ultra-long-chain mono-unsaturated trans-2-enoyl-[acyl-carrier protein]. Ultra-long-chain mono-unsaturated (3R)-3-hydroxyacyl-[acyl-carrier protein] <=> Ultra-long-chain mono-unsaturated trans-2-enoyl-[acyl-carrier protein] + H2O (R13268, EC 4.2.1.-). Catalysed by meromycolic acid (3R)-3-hydroxyacyl-[acyl-carrier protein] dehydratase HadB: A7U43_25725.
(15) Ultra-long-chain mono-unsaturated trans-2-enoyl-[acyl-carrier protein] <=> Ultra-long-chain mono-unsaturated acyl-[acyl-carrier protein]. Ultra-long-chain mono-unsaturated acyl-[acyl-carrier protein] + NAD+ <=> Ultra-long-chain mono-unsaturated trans-2-enoyl-[acyl-carrier protein] + NADH + H+ (R13269, EC 1.3.1.118). Catalysed by meromycolic acid enoyl-[acyl-carrier protein] reductase: A7U43_17325.

## Heme biosynthesis, plants and bacteria, glutamate => heme (module M00121, partly present)
(1) L-Glutamate <=> L-Glutamyl-tRNA(Glu). tRNA(Glu) + L-Glutamate + ATP <=> L-Glutamyl-tRNA(Glu) + Diphosphate + AMP (R05578, EC 6.1.1.17). Catalysed by glutamyl-tRNA synthetase: A7U43_05170, A7U43_20390.
(2) L-Glutamyl-tRNA(Glu) <=> (S)-4-Amino-5-oxopentanoate. Reaction R04109 (A7U43_26405), as in step 1 of module M00926.
(3) (S)-4-Amino-5-oxopentanoate <=> 5-Aminolevulinate. Reaction R02272 (A7U43_26340), as in step 2 of module M00926.
(4) 5-Aminolevulinate <=> Porphobilinogen. Reaction R00036 (A7U43_26390), as in step 3 of module M00926.
(5) Porphobilinogen <=> Hydroxymethylbilane. Reaction R00084 (A7U43_26400), as in step 4 of module M00926.
(6) Hydroxymethylbilane <=> Uroporphyrinogen III. Reaction R03165 (A7U43_00895, A7U43_26395), as in step 5 of module M00926.
(7) Uroporphyrinogen III <=> Coproporphyrinogen III. Reaction R03197 (A7U43_18520), as in step 6 of module M00926.
(8) Coproporphyrinogen III <=> Protoporphyrinogen IX. Reaction R03220 or R06895.
(9) Protoporphyrinogen IX <=> Protoporphyrin. Protoporphyrinogen IX + 3 Oxygen <=> Protoporphyrin + 3 Hydrogen peroxide (R03222, EC 1.3.3.4). Catalysed by protoporphyrinogen/coproporphyrinogen III oxidase: A7U43_18515.
(10) Protoporphyrin <=> Heme. Protoporphyrin + Fe2+ <=> Heme + 2 H+ (R00310, EC 4.98.1.1). Catalysed by protoporphyrin/coproporphyrin ferrochelatase: A7U43_17320.

## Riboflavin biosynthesis, plants and bacteria, GTP => riboflavin/FMN/FAD (module M00125, partly present)
(1) GTP <=> 2,5-Diamino-6-(5-phospho-D-ribosylamino)pyrimidin-4(3H)-one. GTP + 4 H2O <=> Formate + 2,5-Diamino-6-(5-phospho-D-ribosylamino)pyrimidin-4(3H)-one + 2 Orthophosphate (R00425, EC 3.5.4.25). Catalysed by 3,4-dihydroxy 2-butanone 4-phosphate synthase / GTP cyclohydrolase II: A7U43_17655.
(2) 2,5-Diamino-6-(5-phospho-D-ribosylamino)pyrimidin-4(3H)-one <=> 5-Amino-6-(5'-phosphoribosylamino)uracil. 2,5-Diamino-6-(5-phospho-D-ribosylamino)pyrimidin-4(3H)-one + H2O <=> 5-Amino-6-(5'-phosphoribosylamino)uracil + Ammonia (R03459, EC 3.5.4.26). Catalysed by diaminohydroxyphosphoribosylaminopyrimidine deaminase / 5-amino-6-(5-phosphoribosylamino)uracil reductase: A7U43_17695.
(3) 5-Amino-6-(5'-phosphoribosylamino)uracil <=> 5-Amino-6-(5'-phospho-D-ribitylamino)uracil. 5-Amino-6-(5'-phospho-D-ribitylamino)uracil + NADP+ <=> 5-Amino-6-(5'-phosphoribosylamino)uracil + NADPH + H+ (R03458, EC 1.1.1.193). Catalysed by diaminohydroxyphosphoribosylaminopyrimidine deaminase / 5-amino-6-(5-phosphoribosylamino)uracil reductase: A7U43_17695.
(4) 5-Amino-6-(5'-phospho-D-ribitylamino)uracil <=> 5-Amino-6-(1-D-ribitylamino)uracil. Reaction R07280.
(5) New starting compound: D-Ribulose 5-phosphate <=> L-3,4-Dihydroxybutan-2-one 4-phosphate. D-Ribulose 5-phosphate <=> L-3,4-Dihydroxybutan-2-one 4-phosphate + Formate (R07281, EC 4.1.99.12). Catalysed by 3,4-dihydroxy 2-butanone 4-phosphate synthase / GTP cyclohydrolase II: A7U43_17655.
(6) 5-Amino-6-(1-D-ribitylamino)uracil + L-3,4-Dihydroxybutan-2-one 4-phosphate <=> 6,7-Dimethyl-8-(D-ribityl)lumazine. 5-Amino-6-(1-D-ribitylamino)uracil + L-3,4-Dihydroxybutan-2-one 4-phosphate <=> 6,7-Dimethyl-8-(D-ribityl)lumazine + 2 H2O + Orthophosphate (R04457, EC 2.5.1.78). Catalysed by 6,7-dimethyl-8-ribityllumazine synthase: A7U43_17650.
(7) 6,7-Dimethyl-8-(D-ribityl)lumazine <=> Riboflavin. 2 6,7-Dimethyl-8-(D-ribityl)lumazine <=> Riboflavin + 5-Amino-6-(1-D-ribitylamino)uracil (R00066, EC 2.5.1.9). Catalysed by riboflavin synthase: A7U43_17675.
(8) Riboflavin <=> FMN. ATP + Riboflavin <=> ADP + FMN (R00549, EC 2.7.1.26). Catalysed by riboflavin kinase / FMN adenylyltransferase: A7U43_19140.
(9) FMN <=> FAD. ATP + FMN <=> Diphosphate + FAD (R00161, EC 2.7.7.2). Catalysed by riboflavin kinase / FMN adenylyltransferase: A7U43_19140.

## Leucine degradation, leucine => acetoacetate + acetyl-CoA (module M00036, partly present)
(1) L-Leucine <=> 4-Methyl-2-oxopentanoate. L-Leucine + 2-Oxoglutarate <=> 4-Methyl-2-oxopentanoate + L-Glutamate (R01090, EC 2.6.1.42). Catalysed by branched-chain amino acid aminotransferase: A7U43_13530, A7U43_27130.
(2) 4-Methyl-2-oxopentanoate + Enzyme N6-(lipoyl)lysine => [Dihydrolipoyllysine-residue (2-methylpropanoyl)transferase] S-(3-methylbutanoyl)dihydrolipoyllysine. 4-Methyl-2-oxopentanoate + Thiamin diphosphate <=> 3-Methyl-1-hydroxybutyl-ThPP + CO2 (R07601, EC 1.2.4.4). Catalysed by 2-oxoisovalerate dehydrogenase E1 component subunit alpha: A7U43_11715; 2-oxoisovalerate dehydrogenase E1 component subunit beta: A7U43_11720. Then: 3-Methyl-1-hydroxybutyl-ThPP + Enzyme N6-(lipoyl)lysine <=> [Dihydrolipoyllysine-residue (2-methylpropanoyl)transferase] S-(3-methylbutanoyl)dihydrolipoyllysine + Thiamin diphosphate (R07602, EC 1.2.4.4). Catalysed by 2-oxoisovalerate dehydrogenase E1 component subunit alpha: A7U43_11715; 2-oxoisovalerate dehydrogenase E1 component subunit beta: A7U43_11720.
(3) [Dihydrolipoyllysine-residue (2-methylpropanoyl)transferase] S-(3-methylbutanoyl)dihydrolipoyllysine <=> 3-Methylbutanoyl-CoA + Enzyme N6-(dihydrolipoyl)lysine. 3-Methylbutanoyl-CoA + Enzyme N6-(dihydrolipoyl)lysine <=> CoA + [Dihydrolipoyllysine-residue (2-methylpropanoyl)transferase] S-(3-methylbutanoyl)dihydrolipoyllysine (R04097, EC 2.3.1.168). Catalysed by 2-oxoisovalerate dehydrogenase E2 component (dihydrolipoyl transacylase): A7U43_11725.
(4) Enzyme N6-(dihydrolipoyl)lysine <=> Enzyme N6-(lipoyl)lysine. Reaction R07618 (A7U43_26615), as in step 3 of module M00011.
(5) From the product of step 3: 3-Methylbutanoyl-CoA <=> 3-Methylcrotonyl-CoA. 3-Methylbutanoyl-CoA + FAD <=> 3-Methylcrotonyl-CoA + FADH2 (R04095, EC 1.3.8.7). Catalysed by acyl-CoA dehydrogenase: A7U43_01140, A7U43_02170, A7U43_02285, A7U43_05725, A7U43_11255, A7U43_11275, A7U43_11300, A7U43_18200, A7U43_22160, A7U43_22215, A7U43_24355.
(6) 3-Methylcrotonyl-CoA <=> 3-Methylglutaconyl-CoA. ATP + 3-Methylcrotonyl-CoA + HCO3- <=> ADP + Orthophosphate + 3-Methylglutaconyl-CoA (R04138, EC 6.4.1.4). Catalysed by 3-methylcrotonyl-CoA carboxylase alpha subunit: A7U43_11695; 3-methylcrotonyl-CoA carboxylase beta subunit: A7U43_11690.
(7) 3-Methylglutaconyl-CoA <=> (S)-3-Hydroxy-3-methylglutaryl-CoA. Reaction R02085.
(8) (S)-3-Hydroxy-3-methylglutaryl-CoA <=> Acetoacetate. (S)-3-Hydroxy-3-methylglutaryl-CoA <=> Acetyl-CoA + Acetoacetate (R01360, EC 4.1.3.4). Catalysed by hydroxymethylglutaryl-CoA lyase: A7U43_22205.

## Menaquinone biosynthesis, chorismate (+ polyprenyl-PP) => menaquinol (module M00116, partly present)
(1) Chorismate <=> Isochorismate (R01717, EC 5.4.4.2). Catalysed by isochorismate synthase: A7U43_22800.
(2) Isochorismate <=> 2-Succinyl-5-enolpyruvyl-6-hydroxy-3-cyclohexene-1-carboxylate. Isochorismate + 2-Oxoglutarate <=> 2-Succinyl-5-enolpyruvyl-6-hydroxy-3-cyclohexene-1-carboxylate + CO2 (R08165, EC 2.2.1.9). Catalysed by 2-succinyl-5-enolpyruvyl-6-hydroxy-3-cyclohexene-1-carboxylate synthase: A7U43_26060.
(3) 2-Succinyl-5-enolpyruvyl-6-hydroxy-3-cyclohexene-1-carboxylate <=> (1R,6R)-6-Hydroxy-2-succinylcyclohexa-2,4-diene-1-carboxylate. Reaction R08166.
(4) (1R,6R)-6-Hydroxy-2-succinylcyclohexa-2,4-diene-1-carboxylate <=> 2-Succinylbenzoate. 2-Succinylbenzoate + H2O <=> (1R,6R)-6-Hydroxy-2-succinylcyclohexa-2,4-diene-1-carboxylate (R04031, EC 4.2.1.113). Catalysed by o-succinylbenzoate synthase: A7U43_15770, A7U43_26080.
(5) 2-Succinylbenzoate <=> 2-Succinylbenzoyl-CoA. ATP + 2-Succinylbenzoate + CoA <=> AMP + Diphosphate + 2-Succinylbenzoyl-CoA (R04030, EC 6.2.1.26). Catalysed by o-succinylbenzoate---CoA ligase: A7U43_26195.
(6) 2-Succinylbenzoyl-CoA <=> 1,4-Dihydroxy-2-naphthoyl-CoA. 2-Succinylbenzoyl-CoA <=> 1,4-Dihydroxy-2-naphthoyl-CoA + H2O (R07263, EC 4.1.3.36). Catalysed by naphthoate synthase: A7U43_26155.
(7) 1,4-Dihydroxy-2-naphthoyl-CoA <=> 1,4-Dihydroxy-2-naphthoate. 1,4-Dihydroxy-2-naphthoyl-CoA + H2O <=> 1,4-Dihydroxy-2-naphthoate + CoA (R07262, EC 3.1.2.28). Catalysed by 1,4-dihydroxy-2-naphthoyl-CoA hydrolase: A7U43_15220.
(8) 1,4-Dihydroxy-2-naphthoate + all-trans-Polyprenyl diphosphate <=> Demethylmenaquinol. all-trans-Polyprenyl diphosphate + 1,4-Dihydroxy-2-naphthoate <=> Demethylmenaquinol + Diphosphate + CO2 (R10757, EC 2.5.1.74). Catalysed by 1,4-dihydroxy-2-naphthoate polyprenyltransferase: A7U43_26295.
(9) Demethylmenaquinol <=> Menaquinol. Demethylmenaquinol + S-Adenosyl-L-methionine <=> Menaquinol + S-Adenosyl-L-homocysteine (R09736, EC 2.1.1.163). Catalysed by demethylmenaquinone methyltransferase / 2-methoxy-6-polyprenyl-1,4-benzoquinol methylase: A7U43_26030.

## Methionine biosynthesis, aspartate => homoserine => methionine (module M00017, partly present)
(1) L-Aspartate <=> 4-Phospho-L-aspartate. Reaction R00480 (A7U43_05370), as in step 1 of module M00016.
(2) 4-Phospho-L-aspartate <=> L-Aspartate 4-semialdehyde. Reaction R02291 (A7U43_05375), as in step 2 of module M00016.
(3) L-Aspartate 4-semialdehyde <=> L-Homoserine. Reaction R01773 (A7U43_10620), as in step 3 of module M00018. Alternatively: Reaction R01775 (A7U43_10620), as in step 3 of module M00018.
(4) L-Homoserine <=> O-Succinyl-L-homoserine. Succinyl-CoA + L-Homoserine <=> CoA + O-Succinyl-L-homoserine (R01777, EC 2.3.1.46). Catalysed by homoserine O-acetyltransferase/O-succinyltransferase: A7U43_06960, A7U43_09005.
(5) O-Succinyl-L-homoserine <=> L-Cystathionine. O-Succinyl-L-homoserine + L-Cysteine <=> L-Cystathionine + Succinate (R03260, EC 2.5.1.48). Catalysed by cystathionine gamma-synthase: A7U43_09185.
(6) From the product of step 3: L-Homoserine <=> O-Phospho-L-homoserine. Reaction R01771 (A7U43_10630), as in step 4 of module M00018.
(7) O-Phospho-L-homoserine <=> L-Cystathionine. Reaction R13363.
(8) L-Cystathionine <=> L-Homocysteine. Reaction R01286.
(9) L-Homocysteine <=> L-Methionine. 5-Methyltetrahydrofolate + L-Homocysteine <=> Tetrahydrofolate + L-Methionine (R00946, EC 2.1.1.13). Catalysed by 5-methyltetrahydrofolate--homocysteine methyltransferase: A7U43_16810.

## Tryptophan biosynthesis, chorismate => tryptophan (module M00023, partly present)
(1) Chorismate <=> Anthranilate. Chorismate + Ammonia <=> Anthranilate + Pyruvate + H2O (R00985, EC 4.1.3.27). Catalysed by anthranilate synthase component I: A7U43_16965. Alternatively: Chorismate + L-Glutamine <=> Anthranilate + Pyruvate + L-Glutamate (R00986, EC 4.1.3.27). Catalysed by anthranilate synthase component I: A7U43_16965.
(2) Anthranilate <=> N-(5-Phospho-D-ribosyl)anthranilate. N-(5-Phospho-D-ribosyl)anthranilate + Diphosphate <=> Anthranilate + 5-Phospho-alpha-D-ribose 1-diphosphate (R01073, EC 2.4.2.18). Catalysed by anthranilate phosphoribosyltransferase: A7U43_13630.
(3) N-(5-Phospho-D-ribosyl)anthranilate <=> 1-(2-Carboxyphenylamino)-1-deoxy-D-ribulose 5-phosphate (R03509, EC 5.3.1.24). Catalysed by phosphoribosyl isomerase A: A7U43_17005.
(4) 1-(2-Carboxyphenylamino)-1-deoxy-D-ribulose 5-phosphate <=> Indoleglycerol phosphate. 1-(2-Carboxyphenylamino)-1-deoxy-D-ribulose 5-phosphate <=> Indoleglycerol phosphate + CO2 + H2O (R03508, EC 4.1.1.48). Catalysed by indole-3-glycerol phosphate synthase: A7U43_16955.
(5) Indoleglycerol phosphate <=> L-Tryptophan. L-Serine + Indoleglycerol phosphate <=> L-Tryptophan + D-Glyceraldehyde 3-phosphate + H2O (R02722, EC 4.2.1.20). Catalysed by tryptophan synthase alpha chain: A7U43_16945; tryptophan synthase beta chain: A7U43_16950.

## De novo pyrimidine biosynthesis, glutamine (+ PRPP) => UMP (module M00051, partly present)
(1) L-Glutamine <=> Carbamoyl phosphate. Reaction R00575 (A7U43_17785, A7U43_17790), as in step 2 of module M00978.
(2) Carbamoyl phosphate <=> N-Carbamoyl-L-aspartate. Carbamoyl phosphate + L-Aspartate <=> Orthophosphate + N-Carbamoyl-L-aspartate (R01397, EC 2.1.3.2). Catalysed by aspartate carbamoyltransferase catalytic subunit: A7U43_17805.
(3) N-Carbamoyl-L-aspartate <=> (S)-Dihydroorotate. (S)-Dihydroorotate + H2O <=> N-Carbamoyl-L-aspartate (R01993, EC 3.5.2.3). Catalysed by dihydroorotase: pyrC (A7U43_17800).
(4) (S)-Dihydroorotate <=> Orotate. (S)-Dihydroorotate + Quinone <=> Orotate + Hydroquinone (R01868, EC 1.3.5.2). Catalysed by dihydroorotate dehydrogenase: A7U43_16875.
(5) Orotate + 5-Phospho-alpha-D-ribose 1-diphosphate <=> Orotidine 5'-phosphate. Orotidine 5'-phosphate + Diphosphate <=> Orotate + 5-Phospho-alpha-D-ribose 1-diphosphate (R01870, EC 2.4.2.10). Catalysed by orotate phosphoribosyltransferase: A7U43_04390.
(6) Orotidine 5'-phosphate <=> UMP. Orotidine 5'-phosphate <=> UMP + CO2 (R00965, EC 4.1.1.23). Catalysed by orotidine-5'-phosphate decarboxylase: A7U43_17780.

## F420 biosynthesis, archaea (module M00378, partly present)
(1) 5-Amino-6-(1-D-ribitylamino)uracil <=> 5-Amino-5-(4-hydroxybenzyl)-6-(D-ribitylimino)-5,6-dihydrouracil. 5-Amino-6-(1-D-ribitylamino)uracil + L-Tyrosine + S-Adenosyl-L-methionine <=> 5-Amino-5-(4-hydroxybenzyl)-6-(D-ribitylimino)-5,6-dihydrouracil + Iminoglycine + L-Methionine + 5'-Deoxyadenosine (R12161, EC 2.5.1.147). Catalysed by FO synthase: fbiC (A7U43_09785).
(2) 5-Amino-5-(4-hydroxybenzyl)-6-(D-ribitylimino)-5,6-dihydrouracil <=> 7,8-Didemethyl-8-hydroxy-5-deazariboflavin. 5-Amino-5-(4-hydroxybenzyl)-6-(D-ribitylimino)-5,6-dihydrouracil + S-Adenosyl-L-methionine <=> 7,8-Didemethyl-8-hydroxy-5-deazariboflavin + Ammonia + L-Methionine + 5'-Deoxyadenosine (R12162, EC 4.3.1.32). Catalysed by FO synthase: fbiC.
(3) New starting compound: (2S)-2-Phospholactate <=> (2S)-Lactyl-2-diphospho-5'-guanosine. (2S)-2-Phospholactate + GTP <=> (2S)-Lactyl-2-diphospho-5'-guanosine + Diphosphate (R09397, EC 2.7.7.68). Catalysed by 2-phospho-L-lactate/phosphoenolpyruvate guanylyltransferase: A7U43_20335.
(4) (2S)-Lactyl-2-diphospho-5'-guanosine + 7,8-Didemethyl-8-hydroxy-5-deazariboflavin <=> Coenzyme F420-0. 7,8-Didemethyl-8-hydroxy-5-deazariboflavin + (2S)-Lactyl-2-diphospho-5'-guanosine <=> Coenzyme F420-0 + GMP (R09398, EC 2.7.8.28). Catalysed by LPPG:FO 2-phospho-L-lactate transferase: A7U43_23055.
(5) Coenzyme F420-0 <=> Coenzyme F420-1. Coenzyme F420-0 + GTP + L-Glutamate <=> Coenzyme F420-1 + GDP + Orthophosphate (R09399, EC 6.3.2.31). Catalysed by dehydro coenzyme F420 reductase / coenzyme F420-0:L-glutamate ligase / coenzyme F420-1:gamma-L-glutamate ligase: A7U43_23060.
(6) Coenzyme F420-1 <=> Coenzyme F420. Coenzyme F420-1 + GTP + L-Glutamate <=> Coenzyme F420 + GDP + Orthophosphate (R09400, EC 6.3.2.34). Catalysed by dehydro coenzyme F420 reductase / coenzyme F420-0:L-glutamate ligase / coenzyme F420-1:gamma-L-glutamate ligase: A7U43_23060.

## Thiamine biosynthesis, prokaryotes, AIR (+ DXP/glycine) => TMP/TPP (module M00895, partly present)
(1) Sulfur-carrier protein <=> Adenylyl-[sulfur-carrier protein]. Reaction R07459.
(2) Adenylyl-[sulfur-carrier protein] <=> Thiocarboxy-[sulfur-carrier protein]. Reaction R07461.
(3) New starting compound: Glycine <=> Iminoglycine. Glycine + Oxygen <=> Iminoglycine + Hydrogen peroxide (R07463, EC 1.4.3.19). Catalysed by glycine oxidase: A7U43_27035.
